Pathway: Biosynthesis of various plant secondary metabolites - Burkholderia pseudomallei 668
KEGG pathway bpd00999
Organism: Burkholderia pseudomallei 668 (Prokaryotes > Bacteria > Betaproteobacteria > Burkholderia)
Genes are placed on KEGG's reference pathway by orthology. The organism may not use every step.
Class: Metabolism > Biosynthesis of other secondary metabolites

Reactions
- L-Methionine => S-Adenosyl-L-methionine. Orthophosphate + Diphosphate + S-Adenosyl-L-methionine <=> ATP + L-Methionine + H2O (R00177, EC 2.5.1.6). Catalysed by S-adenosylmethionine synthetase: metK (BURPS668_0199).
- cis-beta-D-Glucosyl-2-hydroxycinnamate => cis-2-Hydroxycinnamate. cis-beta-D-Glucosyl-2-hydroxycinnamate + H2O <=> cis-2-Hydroxycinnamate + D-Glucose (R04998, EC 3.2.1.21). Catalysed by beta-glucosidase: BURPS668_A2327, BURPS668_A2328.
- 3-Dehydroshikimate => 3,5-Dehydroshikimate. 3-Dehydroshikimate + NADP+ <=> 3,5-Dehydroshikimate + NADPH + H+ (R12885, EC 1.1.1.25). Catalysed by shikimate dehydrogenase: aroE (BURPS668_3458).
